Pathway: Metabolic pathways - Delphinapterus leucas (beluga whale) (part 11 of 15)
KEGG pathway dle01100
Organism: Delphinapterus leucas (beluga whale) (Eukaryotes > Animals > Mammals > Artiodactyla)
Projected from a reference pathway through KEGG orthologs, so not all of it need apply to this organism.

[Further reactions]
- 11beta-Hydroxyprogesterone <=> Corticosterone. 11beta-Hydroxyprogesterone + [Reduced NADPH---hemoprotein reductase] + Oxygen <=> Corticosterone + [Oxidized NADPH---hemoprotein reductase] + H2O (R03849, EC 1.14.14.16). Catalysed by steroid 21-monooxygenase: CYP21A2.
- Progesterone <=> 5beta-Pregnane-3,20-dione. Progesterone + NADPH + H+ <=> 5beta-Pregnane-3,20-dione + NADP+ (R02219, EC 1.3.1.3). Catalysed by 3-oxo-5-beta-steroid 4-dehydrogenase: AKR1D1.
- Dehydroepiandrosterone <=> Dehydroepiandrosterone sulfate. Dehydroepiandrosterone sulfate + H2O <=> Dehydroepiandrosterone + Sulfate (R03404, EC 3.1.6.2). Catalysed by steryl-sulfatase: STS.
- Dehydroepiandrosterone <=> Dehydroepiandrosterone sulfate. 3'-Phosphoadenylyl sulfate + Dehydroepiandrosterone <=> Adenosine 3',5'-bisphosphate + Dehydroepiandrosterone sulfate (R03405, EC 2.8.2.2). Catalysed by alcohol sulfotransferase: SULT2B1.
- Estrone <=> Estrone 3-sulfate. 3'-Phosphoadenylyl sulfate + Estrone <=> Adenosine 3',5'-bisphosphate + Estrone 3-sulfate (R02350, EC 2.8.2.4). Catalysed by estrone sulfotransferase: SULT1E1 (111168133).
- Estrone <=> Estradiol-17beta. Estradiol-17beta + NAD+ <=> Estrone + NADH + H+ (R02352, EC 1.1.1.51, 1.1.1.62). Catalysed by 17beta-estradiol 17-dehydrogenase: HSD17B1 (111166352); aldo-keto reductase family 1 member C3: 111170128, 111170129; 17beta-estradiol 17-dehydrogenase / very-long-chain 3-oxoacyl-CoA reductase: 111180753, HSD17B12 (111184015); 17beta-estradiol 17-dehydrogenase / 3alpha(17beta)-hydroxysteroid dehydrogenase (NAD+): HSD17B2; 17beta-estradiol 17-dehydrogenase / all-trans-retinol dehydrogenase (NAD+) / 3alpha(17beta)-hydroxysteroid dehydrogenase (NAD+): HSD17B6; 17beta-estradiol 17-dehydrogenase / 3alpha(17beta)-hydroxysteroid dehydrogenase (NAD+) / 3-oxoacyl-[acyl-carrier protein] reductase alpha subunit: HSD17B8; 17beta-estradiol 17-dehydrogenase / 3beta-hydroxysteroid 3-dehydrogenase: HSD17B7.
- Estradiol-17beta <=> 19-Oxotestosterone. 19-Oxotestosterone + Oxygen + [Reduced NADPH---hemoprotein reductase] <=> Estradiol-17beta + Formate + [Oxidized NADPH---hemoprotein reductase] + H2O (R03087, EC 1.14.14.14). Catalysed by aromatase: CYP19A1, 111170861, 111171015.
- 19-Oxotestosterone <=> 19-Hydroxytestosterone. 19-Hydroxytestosterone + [Reduced NADPH---hemoprotein reductase] + Oxygen <=> 19-Oxotestosterone + [Oxidized NADPH---hemoprotein reductase] + 2 H2O (R04761, EC 1.14.14.14). Catalysed by aromatase: CYP19A1, 111170861, 111171015.
- 19-Hydroxytestosterone <=> Testosterone. Testosterone + [Reduced NADPH---hemoprotein reductase] + Oxygen <=> 19-Hydroxytestosterone + [Oxidized NADPH---hemoprotein reductase] + H2O (R02501, EC 1.14.14.14). Catalysed by aromatase: CYP19A1, 111170861, 111171015.
- Testosterone <=> Androstenediol. Testosterone + H+ + NADH <=> Androstenediol + NAD+ (R02499, EC 1.1.1.145, 5.3.3.1). Catalysed by 3beta-hydroxy-Delta5-steroid dehydrogenase / steroid Delta-isomerase: 111179902.
- Androstenediol <=> Dehydroepiandrosterone. Androstenediol + NAD+ <=> Dehydroepiandrosterone + NADH + H+ (R03406, EC 1.1.1.51). Catalysed by aldo-keto reductase family 1 member C3: 111170128, 111170129.
- Androstenediol <=> Dehydroepiandrosterone. Androstenediol + NADP+ <=> Dehydroepiandrosterone + NADPH + H+ (R03407, EC 1.1.1.51). Catalysed by aldo-keto reductase family 1 member C3: 111170128, 111170129.
- Estradiol-17beta <=> Estriol. Estradiol-17beta + H+ + Oxygen + NADPH <=> Estriol + NADP+ + H2O (R03089, EC 1.14.14.1). Catalysed by cytochrome P450 family 1 subfamily A1: 111177818.
- Estriol <=> 16alpha-Hydroxyestrone. Estriol + NAD+ <=> 16alpha-Hydroxyestrone + NADH + H+ (R04681, EC 1.1.1.62). Catalysed by 17beta-estradiol 17-dehydrogenase: HSD17B1; 17beta-estradiol 17-dehydrogenase / very-long-chain 3-oxoacyl-CoA reductase: 111180753, HSD17B12; 17beta-estradiol 17-dehydrogenase / 3alpha(17beta)-hydroxysteroid dehydrogenase (NAD+): HSD17B2; 17beta-estradiol 17-dehydrogenase / all-trans-retinol dehydrogenase (NAD+) / 3alpha(17beta)-hydroxysteroid dehydrogenase (NAD+): HSD17B6; 17beta-estradiol 17-dehydrogenase / 3alpha(17beta)-hydroxysteroid dehydrogenase (NAD+) / 3-oxoacyl-[acyl-carrier protein] reductase alpha subunit: HSD17B8; 17beta-estradiol 17-dehydrogenase / 3beta-hydroxysteroid 3-dehydrogenase: HSD17B7.
- Estriol <=> 16alpha-Hydroxyestrone. Estriol + NADP+ <=> 16alpha-Hydroxyestrone + NADPH + H+ (R04682, EC 1.1.1.62). Catalysed by 17beta-estradiol 17-dehydrogenase: HSD17B1; 17beta-estradiol 17-dehydrogenase / very-long-chain 3-oxoacyl-CoA reductase: 111180753, HSD17B12; 17beta-estradiol 17-dehydrogenase / 3alpha(17beta)-hydroxysteroid dehydrogenase (NAD+): HSD17B2; 17beta-estradiol 17-dehydrogenase / all-trans-retinol dehydrogenase (NAD+) / 3alpha(17beta)-hydroxysteroid dehydrogenase (NAD+): HSD17B6; 17beta-estradiol 17-dehydrogenase / 3alpha(17beta)-hydroxysteroid dehydrogenase (NAD+) / 3-oxoacyl-[acyl-carrier protein] reductase alpha subunit: HSD17B8; 17beta-estradiol 17-dehydrogenase / 3beta-hydroxysteroid 3-dehydrogenase: HSD17B7.
- Estrone <=> Estradiol-17beta. Estradiol-17beta + NADP+ <=> Estrone + NADPH + H+ (R02353, EC 1.1.1.51, 1.1.1.62). Catalysed by 17beta-estradiol 17-dehydrogenase: HSD17B1; aldo-keto reductase family 1 member C3: 111170128, 111170129; 17beta-estradiol 17-dehydrogenase / very-long-chain 3-oxoacyl-CoA reductase: 111180753, HSD17B12; 17beta-estradiol 17-dehydrogenase / 3alpha(17beta)-hydroxysteroid dehydrogenase (NAD+): HSD17B2; 17beta-estradiol 17-dehydrogenase / all-trans-retinol dehydrogenase (NAD+) / 3alpha(17beta)-hydroxysteroid dehydrogenase (NAD+): HSD17B6; 17beta-estradiol 17-dehydrogenase / 3alpha(17beta)-hydroxysteroid dehydrogenase (NAD+) / 3-oxoacyl-[acyl-carrier protein] reductase alpha subunit: HSD17B8; 17beta-estradiol 17-dehydrogenase / 3beta-hydroxysteroid 3-dehydrogenase: HSD17B7.
- Thymidine <=> dTMP. ATP + Thymidine <=> ADP + dTMP (R01567, EC 2.7.1.21). Catalysed by thymidine kinase: TK2 (111179675), TK1 (111182763).
- dTMP <=> dTDP. dTDP + H2O <=> dTMP + Orthophosphate (R02092, EC 3.6.1.5). Catalysed by apyrase: ENTPD3, ENTPD1, ENTPD8.
- dTDP <=> dTTP. dTTP + H2O <=> dTDP + Orthophosphate (R02095, EC 3.6.1.5). Catalysed by apyrase: ENTPD3, ENTPD1, ENTPD8.
- dTTP <=> dTMP. dTTP + H2O <=> dTMP + Diphosphate (R11323, EC 3.6.1.9, 3.6.1.-). Catalysed by ectonucleotide pyrophosphatase/phosphodiesterase family member 1/3: ENPP3, ENPP1; putative bifunctional nucleoside triphosphate pyrophosphatase / methyltransferase: ASMTL.
- Thymidine <=> dTMP. dTMP + H2O <=> Thymidine + Orthophosphate (R01569, EC 3.1.3.5, 3.1.3.89). Catalysed by 5'-nucleotidase: NT5C1B, NT5M, NT5C2, NT5C1A, NT5C; 5'-deoxynucleotidase: HDDC2; 5'-nucleotidase: NT5E.
- iGb3-Cer + UDP-N-acetyl-D-galactosamine <=> iGb4-Cer. UDP-N-acetyl-D-galactosamine + iGb3-Cer <=> UDP + iGb4-Cer (R11321, EC 2.4.1.79). Catalysed by galactosylgalactosylglucosylceramide beta-D-acetylgalactosaminyltransferase: B3GALNT1, 111185630, 111185631.
- iGb4-Cer + UDP-N-acetyl-D-galactosamine <=> (Gal)2 (GalNAc)2 (Glc)1 (Cer)1. UDP-N-acetyl-D-galactosamine + iGb4-Cer <=> UDP + G02977 (R11322, EC 2.4.1.88). Catalysed by globoside alpha-N-acetylgalactosaminyltransferase: GBGT1 (111177084).
- Thomsen-Friedenreich antigen <=> Sialyl T antigen. CMP-N-acetylneuraminate + Thomsen-Friedenreich antigen <=> CMP + Sialyl T antigen (R05913, EC 2.4.3.4). Catalysed by beta-galactoside alpha-2,3-sialyltransferase (sialyltransferase 4A): ST3GAL1 (111165172); beta-galactoside alpha-2,3-sialyltransferase (sialyltransferase 4B): ST3GAL2 (111179528).
- Sialyl T antigen <=> (Gal)1 (GalNAc)1 (Neu5Ac)2 (Ser/Thr)1. CMP-N-acetylneuraminate + Sialyl T antigen <=> CMP + G00027 (R05914, EC 2.4.3.3, 2.4.3.7). Catalysed by N-acetylgalactosaminide alpha-2,6-sialyltransferase (sialyltransferase 7C): ST6GALNAC3 (111178407); N-acetylgalactosaminide alpha-2,6-sialyltransferase (sialyltransferase 7D): ST6GALNAC4 (111177188); alpha-N-acetylgalactosaminide alpha-2,6-sialyltransferase (sialyltransferase 7A): ST6GALNAC1 (111182936); alpha-N-acetylgalactosaminide alpha-2,6-sialyltransferase (sialyltransferase 7B): ST6GALNAC2 (111182785).
- (GalNAc)1 (GlcNAc)1 (Ser/Thr)1 <=> (Gal)1 (GalNAc)1 (GlcNAc)1 (Ser/Thr)1. UDP-D-galactose + G00031 <=> UDP + G00032 (R07628, EC 2.4.1.-). Catalysed by beta-1,4-galactosyltransferase 5: 111172038, B4GALT5.
- Biotin <=> Biotinyl-5'-AMP. ATP + Biotin <=> Diphosphate + Biotinyl-5'-AMP (R01074, EC 6.3.4.10, 6.3.4.11, 6.3.4.15, 6.3.4.9). Catalysed by biotin---protein ligase: HLCS (111163877).
- Biotinyl-5'-AMP <=> Holo-[carboxylase]. Biotinyl-5'-AMP + Apo-[carboxylase] <=> AMP + Holo-[carboxylase] (R05145, EC 6.3.4.10, 6.3.4.11, 6.3.4.15, 6.3.4.9). Catalysed by biotin---protein ligase: HLCS.
- HCO3- <=> CO2. HCO3- + H+ <=> CO2 + H2O (R10092, EC 4.2.1.1). Catalysed by carbonic anhydrase: CA3 (111164949), CA13 (111164954), CA1 (111164958), CA14 (111169771), CA12 (111177693), CA5A (111179415), CA7 (111179666), CA8 (111185607), CA6 (111187246), CA9 (111188069), 115804098; carbonic anhydrase 2: CA2 (111164950); carbonic anhydrase 4: CA4 (111163770).
- Starch <=> alpha-D-Glucose. Starch + H2O <=> D-Glucose + Starch (R01790, EC 3.2.1.3). Catalysed by maltase-glucoamylase: MGAM.
- Starch <=> Dextrin. Starch <=> Dextrin + Maltose (R02112, EC 3.2.1.1). Catalysed by alpha-amylase: AMY2A (111180102).
- Maltodextrin <=> Maltose. Maltodextrin + H2O <=> Maltose (R11262, EC 3.2.1.1). Catalysed by alpha-amylase: AMY2A.
- Maltose <=> D-Glucose. Maltose + H2O <=> 2 D-Glucose (R00028, EC 3.2.1.20). Catalysed by maltase-glucoamylase: MGAM; lysosomal alpha-glucosidase: GAA; neutral alpha-glucosidase C: GANC.
- S-Adenosyl-L-homocysteine <=> S-Adenosyl-L-methionine. S-Adenosyl-L-methionine + Glycine <=> S-Adenosyl-L-homocysteine + Sarcosine (R00367, EC 2.1.1.20). Catalysed by glycine N-methyltransferase: GNMT (111178834).
- 6-Pyruvoyltetrahydropterin <=> 6-Lactoyl-5,6,7,8-tetrahydropterin. 6-Lactoyl-5,6,7,8-tetrahydropterin + NADP+ <=> 6-Pyruvoyltetrahydropterin + NADPH + H+ (R04285, EC 1.1.1.184, 1.1.1.21). Catalysed by aldehyde reductase: AKR1B1; carbonyl reductase 1: CBR1 (111163852).
- 6-Lactoyl-5,6,7,8-tetrahydropterin <=> Tetrahydrobiopterin. Tetrahydrobiopterin + NADP+ <=> 6-Lactoyl-5,6,7,8-tetrahydropterin + NADPH + H+ (R01813, EC 1.1.1.153). Catalysed by sepiapterin reductase: SPR.
- Tetrahydrobiopterin <=> Dihydrobiopterin. Dihydrobiopterin + NADH + H+ <=> Tetrahydrobiopterin + NAD+ (R01793, EC 1.5.1.34). Catalysed by dihydropteridine reductase: QDPR (111171310).
- 7,8-Dihydrobiopterin <=> Sepiapterin. 7,8-Dihydrobiopterin + NADP+ <=> Sepiapterin + NADPH + H+ (R02975, EC 1.1.1.153, 1.1.1.184). Catalysed by sepiapterin reductase: SPR; carbonyl reductase 1: CBR1.
- Tetrahydrobiopterin <=> Dihydrobiopterin. Dihydrobiopterin + NADPH + H+ <=> Tetrahydrobiopterin + NADP+ (R01794, EC 1.5.1.34). Catalysed by dihydropteridine reductase: QDPR.
- Tetrahydrobiopterin <=> 4a-Hydroxytetrahydrobiopterin. L-Phenylalanine + Tetrahydrobiopterin + Oxygen <=> L-Tyrosine + 4a-Hydroxytetrahydrobiopterin (R07211, EC 1.14.16.1). Catalysed by phenylalanine-4-hydroxylase: PAH.
- 4a-Hydroxytetrahydrobiopterin <=> Dihydrobiopterin. 4a-Hydroxytetrahydrobiopterin <=> Dihydrobiopterin + H2O (R04734, EC 4.2.1.96). Catalysed by 4a-hydroxytetrahydrobiopterin dehydratase: PCBD2 (111182460), PCBD1 (111183479).
- Tetrahydrobiopterin <=> 4a-Hydroxytetrahydrobiopterin. L-Tyrosine + Tetrahydrobiopterin + Oxygen <=> 3,4-Dihydroxy-L-phenylalanine + 4a-Hydroxytetrahydrobiopterin (R07212, EC 1.14.16.2). Catalysed by tyrosine 3-monooxygenase: TH.
- Tetrahydrobiopterin <=> 4a-Hydroxytetrahydrobiopterin. L-Tryptophan + Tetrahydrobiopterin + Oxygen <=> 5-Hydroxy-L-tryptophan + 4a-Hydroxytetrahydrobiopterin (R07213, EC 1.14.16.4). Catalysed by tryptophan 5-monooxygenase: TPH1, TPH2.
- Tetrahydrobiopterin <=> 6-(1'-Hydroxy-2'-oxopropyl)-tetrahydropterin. Tetrahydrobiopterin + NADP+ <=> 6-(1'-Hydroxy-2'-oxopropyl)-tetrahydropterin + NADPH + H+ (R11764, EC 1.1.1.21). Catalysed by aldehyde reductase: AKR1B1.
- 6-(1'-Hydroxy-2'-oxopropyl)-tetrahydropterin <=> 6-Pyruvoyltetrahydropterin. 6-(1'-Hydroxy-2'-oxopropyl)-tetrahydropterin + NADP+ <=> 6-Pyruvoyltetrahydropterin + NADPH + H+ (R11763, EC 1.1.1.153, 1.1.1.213). Catalysed by sepiapterin reductase: SPR; aldo-keto reductase family 1 member C3: 111170128, 111170129.
- Tetrahydrobiopterin <=> 7,8-Dihydrobiopterin. Tetrahydrobiopterin + NADP+ <=> 7,8-Dihydrobiopterin + NADPH + H+ (R11765, EC 1.5.1.3). Catalysed by dihydrofolate reductase: 111164653, DHFR.
- N-Acetylneuraminate <=> N-Acetyl-D-mannosamine. N-Acetylneuraminate <=> N-Acetyl-D-mannosamine + Pyruvate (R01811, EC 4.1.3.3). Catalysed by N-acetylneuraminate lyase: NPL (111184633).
- Tyramine <=> 4-Hydroxyphenylacetaldehyde. Tyramine + H2O + Oxygen <=> 4-Hydroxyphenylacetaldehyde + Ammonia + Hydrogen peroxide (R02382, EC 1.4.3.21, 1.4.3.4). Catalysed by monoamine oxidase: MAOB, MAOA; primary-amine oxidase: 111166274, AOC3, AOC2.
- Very-long-chain acyl-CoA <=> Very-long-chain trans-2,3-dehydroacyl-CoA. Very-long-chain acyl-CoA + NADP+ <=> Very-long-chain trans-2,3-dehydroacyl-CoA + NADPH + H+ (R10828, EC 1.3.1.93). Catalysed by very-long-chain enoyl-CoA reductase: TECR (111166579).
- 1,3-Diaminopropane <=> 3-Aminopropanal. 1,3-Diaminopropane + Oxygen + H2O <=> 3-Aminopropanal + Ammonia + Hydrogen peroxide (R03139, EC 1.4.3.21). Catalysed by primary-amine oxidase: 111166274, AOC3, AOC2.
- Sphinganine <=> Sphinganine 1-phosphate. ATP + Sphinganine <=> ADP + Sphinganine 1-phosphate (R02976, EC 2.7.1.91). Catalysed by sphingosine kinase: SPHK2, SPHK1.
- Sphinganine 1-phosphate <=> Ethanolamine phosphate. Sphinganine 1-phosphate <=> Ethanolamine phosphate + Hexadecanal (R02464, EC 4.1.2.27). Catalysed by sphinganine-1-phosphate aldolase: SGPL1.
- Ethanolamine phosphate <=> Acetaldehyde. Ethanolamine phosphate + H2O <=> Acetaldehyde + Ammonia + Orthophosphate (R00748, EC 4.2.3.2). Catalysed by ethanolamine-phosphate phospho-lyase: ETNPPL (111171494).
- Sphinganine <=> Dihydroceramide. Dihydroceramide + H2O <=> Fatty acid + Sphinganine (R06518, EC 3.5.1.23). Catalysed by dihydroceramidase: ACER3 (111184895); acid ceramidase: ASAH1; neutral ceramidase: ASAH2.
- Sphinganine <=> Sphinganine 1-phosphate. Sphinganine 1-phosphate + H2O <=> Sphinganine + Orthophosphate (R06520, EC 3.1.3.4). Catalysed by phospholipid phosphatase: 111166071, PLPP2, PLPP3, PLPP1; sphingosine-1-phosphate phosphatase 1: SGPP1 (111173079); sphingosine-1-phosphate phosphotase 2: SGPP2 (111171871).
- Phytosphingosine <=> Phytoceramide. Phytoceramide + H2O <=> Fatty acid + Phytosphingosine (R06528, EC 3.5.1.23). Catalysed by acid ceramidase: ASAH1; neutral ceramidase: ASAH2.
- N-Acylsphingosine <=> Ceramide 1-phosphate. ATP + N-Acylsphingosine <=> ADP + Ceramide 1-phosphate (R01495, EC 2.7.1.138). Catalysed by ceramide kinase: CERK (111186394).
- N-Acylsphingosine <=> Sphingosine. Acyl-CoA + Sphingosine <=> CoA + N-Acylsphingosine (R01496, EC 2.3.1.291, 2.3.1.297, 2.3.1.298, 2.3.1.299). Catalysed by sphingoid base N-stearoyltransferase: CERS1; sphingoid base N-palmitoyltransferase: CERS6, CERS5; very-long-chain ceramide synthase: CERS4, CERS2; very-long-chain ceramide synthase / ultra-long-chain ceramide synthase: CERS3.
- Sphingosine <=> Psychosine. UDP-alpha-D-galactose + Sphingosine <=> UDP + Psychosine (R01928, EC 2.4.1.47). Catalysed by ceramide galactosyltransferase: UGT8.
- Sphingosine <=> Sphingosine 1-phosphate. Sphingosine 1-phosphate + H2O <=> Sphingosine + Orthophosphate (R06521, EC 3.1.3.4). Catalysed by phospholipid phosphatase: 111166071, PLPP2, PLPP3, PLPP1; sphingosine-1-phosphate phosphatase 1: SGPP1; sphingosine-1-phosphate phosphotase 2: SGPP2.
- Sphingosine <=> Psychosine. Psychosine + H2O <=> D-Galactose + Sphingosine (R13179, EC 3.2.1.46). Catalysed by galactosylceramidase: GALC (111176185).
- N-Acylsphingosine <=> Glucosylceramide. Glucosylceramide + H2O <=> D-Glucose + N-Acylsphingosine (R01498, EC 3.2.1.45). Catalysed by glucosylceramidase: GBA1 (111166973); non-lysosomal glucosylceramidase: GBA2 (111188004).
- N-Acylsphingosine <=> Sphingomyelin. Sphingomyelin + H2O <=> N-Acylsphingosine + Choline phosphate (R02541, EC 3.1.4.12). Catalysed by sphingomyelin phosphodiesterase: SMPD1 (111169136); sphingomyelin phosphodiesterase 2: SMPD2 (111164450); sphingomyelin phosphodiesterase 3: SMPD3 (111179597); sphingomyelin phosphodiesterase 4: SMPD4 (111162936); ectonucleotide pyrophosphatase/phosphodiesterase family member 7: ENPP7 (111182963), 111184989.
- N-Acylsphingosine <=> Galactosylceramide. Galactosylceramide + H2O <=> D-Galactose + N-Acylsphingosine (R03617, EC 3.2.1.46). Catalysed by galactosylceramidase: GALC.
- Galactosylceramide <=> GM4. Galactosylceramide + N-Acetylneuraminate <=> GM4 + H2O (R04018, EC 3.2.1.18). Catalysed by sialidase-1: NEU1 (111170690); sialidase-2/3/4: NEU2 (111172130), NEU4 (111172139), NEU3 (111184865).
- Galactosylceramide <=> Sulfatide. Sulfatide + H2O <=> Galactosylceramide + Sulfate (R04856, EC 3.1.6.8). Catalysed by arylsulfatase A: ARSA (111186399).
- N-Acylsphingosine <=> Ceramide 1-phosphate. Ceramide 1-phosphate + H2O <=> N-Acylsphingosine + Orthophosphate (R06522, EC 3.1.3.4). Catalysed by phospholipid phosphatase: 111166071, PLPP2, PLPP3, PLPP1; sphingosine-1-phosphate phosphatase 1: SGPP1; sphingosine-1-phosphate phosphotase 2: SGPP2.
- N-Acylsphingosine <=> Sphingomyelin. N-Acylsphingosine + Phosphatidylcholine <=> Sphingomyelin + 1,2-Diacyl-sn-glycerol (R08969, EC 2.7.8.27). Catalysed by sphingomyelin synthase / ceramide phosphoethanolamine synthase / phosphatidylethanolamine phospholipase C: SGMS2 (111171488), SGMS1 (111172536).
- S-(Hydroxymethyl)glutathione <=> S-Formylglutathione. S-(Hydroxymethyl)glutathione + NAD+ <=> S-Formylglutathione + NADH + H+ (R06983, EC 1.1.1.284). Catalysed by S-(hydroxymethyl)glutathione dehydrogenase / alcohol dehydrogenase: ADH5, 111180532.
- S-Formylglutathione <=> Formate. S-Formylglutathione + H2O <=> Formate + Glutathione (R00527, EC 3.1.2.12). Catalysed by S-formylglutathione hydrolase: ESD (111175330).
- (GlcNAc)2 (Man)5 (Asn)1 <=> (GlcNAc)3 (Man)5 (Asn)1. UDP-N-acetyl-D-glucosamine + G00012 <=> UDP + G00013 (R05983, EC 2.4.1.101). Catalysed by alpha-1,3-mannosyl-glycoprotein beta-1,2-N-acetylglucosaminyltransferase: MGAT1 (111166692).
- (GalNAc)2 (GlcA)1 (S)2 <=> DWA-2. G12336 + H2O <=> DWA-2 + N-Acetylgalactosamine 4-sulfate (R07825, EC 3.2.1.35). Catalysed by hyaluronoglucosaminidase: HYAL2, HYAL1, HYAL3, SPAM1, HYAL4.
- Molybdoenzyme molybdenum cofactor <=> Thio-molybdenum cofactor. Molybdoenzyme molybdenum cofactor + L-Cysteine + Reduced acceptor + H+ <=> Thio-molybdenum cofactor + L-Alanine + H2O + Acceptor (R11583, EC 2.8.1.9). Catalysed by molybdenum cofactor sulfurtransferase: MOCOS (111181529).
- Dopamine <=> 3,4-Dihydroxyphenylacetaldehyde. Dopamine + H2O + Oxygen <=> 3,4-Dihydroxyphenylacetaldehyde + Ammonia + Hydrogen peroxide (R04300, EC 1.4.3.21, 1.4.3.4). Catalysed by monoamine oxidase: MAOB, MAOA; primary-amine oxidase: 111166274, AOC3, AOC2.
- Dopamine <=> 3-Methoxytyramine. S-Adenosyl-L-methionine + Dopamine <=> S-Adenosyl-L-homocysteine + 3-Methoxytyramine (R04301, EC 2.1.1.6). Catalysed by catechol O-methyltransferase: COMT (111163053), LRRC51 (111170574).
- 3-Methoxytyramine <=> 3-Methoxy-4-hydroxyphenylacetaldehyde. 3-Methoxytyramine + H2O + Oxygen <=> 3-Methoxy-4-hydroxyphenylacetaldehyde + Hydrogen peroxide + Ammonia (R04890, EC 1.4.3.4). Catalysed by monoamine oxidase: MAOB, MAOA.
- 3-Methoxy-4-hydroxyphenylacetaldehyde <=> Homovanillate. 3-Methoxy-4-hydroxyphenylacetaldehyde + NAD+ + H2O <=> Homovanillate + NADH + H+ (R04888, EC 1.2.1.5). Catalysed by aldehyde dehydrogenase (NAD(P)+): ALDH3A1, ALDH3B1, ALDH3B2.
- Homovanillate <=> 3,4-Dihydroxyphenylacetate. S-Adenosyl-L-methionine + 3,4-Dihydroxyphenylacetate <=> S-Adenosyl-L-homocysteine + Homovanillate (R03304, EC 2.1.1.6). Catalysed by catechol O-methyltransferase: COMT, LRRC51.
- 3-Methoxy-4-hydroxyphenylacetaldehyde <=> Homovanillate. 3-Methoxy-4-hydroxyphenylacetaldehyde + NADP+ + H2O <=> Homovanillate + NADPH + H+ (R04889, EC 1.2.1.5). Catalysed by aldehyde dehydrogenase (NAD(P)+): ALDH3A1, ALDH3B1, ALDH3B2.
- gamma-L-Glutamyl-L-cysteine <=> 5-Oxoproline + L-Cysteine (R02743, EC 4.3.2.9). Catalysed by gamma-glutamylcyclotransferase: GGCT (111180063).
- 5-Oxoproline <=> L-Glutamate. ATP + 5-Oxoproline + 2 H2O <=> ADP + Orthophosphate + L-Glutamate (R00251, EC 3.5.2.9). Catalysed by 5-oxoprolinase (ATP-hydrolysing): OPLAH (111165069).
- Propanoate <=> Propanoyl-CoA. ATP + Propanoate + CoA <=> AMP + Diphosphate + Propanoyl-CoA (R00925, EC 6.2.1.1, 6.2.1.17). Catalysed by acetyl-CoA synthetase: ACSS2, ACSS1; propionyl-CoA synthetase: ACSS3 (111167270).
- D-Tagatose 6-phosphate <=> D-Tagatose 1,6-bisphosphate. D-Tagatose 6-phosphate + ATP <=> D-Tagatose 1,6-bisphosphate + ADP (R03236, EC 2.7.1.11). Catalysed by 6-phosphofructokinase 1: PFKP, PFKM, PFKL.
- D-Tagatose 6-phosphate <=> D-Tagatose 1,6-bisphosphate. CTP + D-Tagatose 6-phosphate <=> CDP + D-Tagatose 1,6-bisphosphate (R03237, EC 2.7.1.11). Catalysed by 6-phosphofructokinase 1: PFKP, PFKM, PFKL.
- D-Tagatose 6-phosphate <=> D-Tagatose 1,6-bisphosphate. UTP + D-Tagatose 6-phosphate <=> UDP + D-Tagatose 1,6-bisphosphate (R03238, EC 2.7.1.11). Catalysed by 6-phosphofructokinase 1: PFKP, PFKM, PFKL.
- D-Tagatose 6-phosphate <=> D-Tagatose 1,6-bisphosphate. ITP + D-Tagatose 6-phosphate <=> IDP + D-Tagatose 1,6-bisphosphate (R03239, EC 2.7.1.11). Catalysed by 6-phosphofructokinase 1: PFKP, PFKM, PFKL.
- D-myo-Inositol 1,4,5-trisphosphate <=> 1D-myo-Inositol 1,4-bisphosphate. D-myo-Inositol 1,4,5-trisphosphate + H2O <=> 1D-myo-Inositol 1,4-bisphosphate + Orthophosphate (R03394, EC 3.1.3.56). Catalysed by inositol polyphosphate 5-phosphatase INPP5A: INPP5A; inositol polyphosphate 5-phosphatase INPP5J/K: INPP5J, INPP5K.
- 1D-myo-Inositol 1,4-bisphosphate <=> myo-Inositol 4-phosphate. 1D-myo-Inositol 1,4-bisphosphate + H2O <=> myo-Inositol 4-phosphate + Orthophosphate (R03393, EC 3.1.3.57). Catalysed by inositol polyphosphate 1-phosphatase: INPP1.
- myo-Inositol 4-phosphate <=> myo-Inositol. myo-Inositol 4-phosphate + H2O <=> myo-Inositol + Orthophosphate (R01186, EC 3.1.3.25). Catalysed by myo-inositol-1(or 4)-monophosphatase: IMPA2, IMPA1.
- D-myo-Inositol 1,4,5-trisphosphate <=> 1D-myo-Inositol 1,3,4,5-tetrakisphosphate. 1D-myo-Inositol 1,3,4,5-tetrakisphosphate + H2O <=> D-myo-Inositol 1,4,5-trisphosphate + Orthophosphate (R03434, EC 3.1.3.62). Catalysed by multiple inositol-polyphosphate phosphatase / 2,3-bisphosphoglycerate 3-phosphatase: MINPP1.
- 1D-myo-Inositol 1,3,4,5-tetrakisphosphate <=> 1D-myo-Inositol 1,3,4-trisphosphate. ATP + 1D-myo-Inositol 1,3,4-trisphosphate <=> ADP + 1D-myo-Inositol 1,3,4,5-tetrakisphosphate (R03428, EC 2.7.1.159). Catalysed by inositol-1,3,4-trisphosphate 5/6-kinase / inositol-tetrakisphosphate 1-kinase: ITPK1.
- D-myo-Inositol 1,4,5-trisphosphate <=> 1D-myo-Inositol 1,4,5,6-tetrakisphosphate. ATP + D-myo-Inositol 1,4,5-trisphosphate <=> ADP + 1D-myo-Inositol 1,4,5,6-tetrakisphosphate (R05800, EC 2.7.1.151). Catalysed by inositol-polyphosphate multikinase: IPMK.
- 1D-myo-Inositol 1,4,5,6-tetrakisphosphate <=> 1D-myo-Inositol 1,3,4,5,6-pentakisphosphate. ATP + 1D-myo-Inositol 1,4,5,6-tetrakisphosphate <=> ADP + 1D-myo-Inositol 1,3,4,5,6-pentakisphosphate (R05801, EC 2.7.1.151). Catalysed by inositol-polyphosphate multikinase: IPMK.
- Putrescine <=> 4-Aminobutyraldehyde. Putrescine + Oxygen + H2O <=> 4-Aminobutyraldehyde + Ammonia + Hydrogen peroxide (R01151, EC 1.4.3.22). Catalysed by diamine oxidase: AOC1.
- 4-Aminobutyraldehyde <=> 4-Aminobutanoate. 4-Aminobutyraldehyde + NADP+ + H2O <=> 4-Aminobutanoate + NADPH + H+ (R01986, EC 1.2.1.3). Catalysed by aldehyde dehydrogenase (NAD+): 111162642, ALDH2, ALDH3A2, ALDH1B1; aldehyde dehydrogenase family 9 member A1: ALDH9A1; aldehyde dehydrogenase family 7 member A1: ALDH7A1.
- 4-Aminobutyraldehyde <=> 4-Aminobutanoate. 4-Aminobutyraldehyde + NAD+ + H2O <=> 4-Aminobutanoate + NADH + H+ (R02549, EC 1.2.1.3). Catalysed by aldehyde dehydrogenase (NAD+): 111162642, ALDH2, ALDH3A2, ALDH1B1; aldehyde dehydrogenase family 9 member A1: ALDH9A1; aldehyde dehydrogenase family 7 member A1: ALDH7A1.
- N-Methylputrescine <=> 1-Methylpyrrolinium. N-Methylputrescine + Oxygen + H+ <=> 1-Methylpyrrolinium + Hydrogen peroxide + Ammonia (R04027, EC 1.4.3.21). Catalysed by primary-amine oxidase: 111166274, AOC3, AOC2.
- Putrescine <=> N-Acetylputrescine. Acetyl-CoA + Putrescine <=> CoA + N-Acetylputrescine (R01154, EC 2.3.1.57). Catalysed by diamine N-acetyltransferase: SAT1 (111167523), SAT2 (111185686).
- Spermidine <=> Spermine. S-Adenosylmethioninamine + Spermidine <=> 5'-Methylthioadenosine + Spermine (R02869, EC 2.5.1.22). Catalysed by spermine synthase: SMS (111167517).
- 5-Hydroxy-L-tryptophan <=> 5-Hydroxy-N-formylkynurenine. 5-Hydroxy-L-tryptophan + Oxygen <=> 5-Hydroxy-N-formylkynurenine (R02702, EC 1.13.11.52). Catalysed by indoleamine 2,3-dioxygenase: IDO1, IDO2.
- 5-Hydroxy-N-formylkynurenine <=> 5-Hydroxykynurenine. 5-Hydroxy-N-formylkynurenine + H2O <=> 5-Hydroxykynurenine + Formate (R04911, EC 3.5.1.9). Catalysed by arylformamidase: AFMID.
- L-Noradrenaline <=> 3,4-Dihydroxymandelaldehyde. L-Noradrenaline + H2O + Oxygen <=> 3,4-Dihydroxymandelaldehyde + Ammonia + Hydrogen peroxide (R02532, EC 1.4.3.4). Catalysed by monoamine oxidase: MAOB, MAOA.
- 3,4-Dihydroxymandelaldehyde <=> L-Adrenaline. L-Adrenaline + H2O + Oxygen <=> 3,4-Dihydroxymandelaldehyde + Methylamine + Hydrogen peroxide (R02919, EC 1.4.3.4). Catalysed by monoamine oxidase: MAOB, MAOA.
- L-Adrenaline <=> L-Metanephrine. S-Adenosyl-L-methionine + L-Adrenaline <=> S-Adenosyl-L-homocysteine + L-Metanephrine (R02920, EC 2.1.1.6). Catalysed by catechol O-methyltransferase: COMT, LRRC51.
- L-Metanephrine <=> 3-Methoxy-4-hydroxyphenylglycolaldehyde. L-Metanephrine + H2O + Oxygen <=> 3-Methoxy-4-hydroxyphenylglycolaldehyde + Hydrogen peroxide + Methylamine (R04894, EC 1.4.3.4). Catalysed by monoamine oxidase: MAOB, MAOA.
- 3-Methoxy-4-hydroxyphenylglycolaldehyde <=> 3-Methoxy-4-hydroxymandelate. 3-Methoxy-4-hydroxyphenylglycolaldehyde + NAD+ + H2O <=> 3-Methoxy-4-hydroxymandelate + NADH + H+ (R04891, EC 1.2.1.5). Catalysed by aldehyde dehydrogenase (NAD(P)+): ALDH3A1, ALDH3B1, ALDH3B2.
